Purine and Pyrimidine Biosynthesis in an organism or community that the file does not name
Subsystem of TequiWA (maureencarey/paradigm), a genome-scale metabolic model of an organism or community that the file does not name. It holds 19 reactions and 18 genes.
The model file names no subsystems; reactions are grouped by the subsystem or pathway that their identifiers have in BiGG, VMH, KEGG or MetaCyc, so a group may be only a fragment of its pathway.

reaction | equation | compartment | EC | gene rule | PMID
PDE5: 3  5  cyclic nucleotide phosphodiesterase | 3 5 Cyclic CMP + H2O -> CMP + H+ | cytosol | - | BEWA_044190-t26_1-p1 | -
ASPCT: Aspartate carbamoyltransferase | L-Aspartate + Carbamoyl phosphate -> N-Carbamoyl-L-aspartate + H+ + Phosphate | cytosol | 2.1.3.2 | BEWA_016720-t26_1-p1 or BEWA_029100-t26_1-p1 | -
CTPS2: CTP synthase (glutamine) | ATP + L-Glutamine + H2O + UTP -> ADP + CTP + L-Glutamate + 2 H+ + Phosphate | cytosol | 6.3.4.2 | BEWA_000250-t26_1-p1 | -
DHORD2: Dihydoorotic acid dehydrogenase (quinone8) | (S)-Dihydroorotate + Ubiquinone-8 -> Orotate + Ubiquinol-8 | cytosol | - | BEWA_018900-t26_1-p1 | -
PDE3: 3  5  cyclic nucleotide phosphodiesterase | 3 5 Cyclic IMP + H2O -> H+ + IMP | cytosol | - | BEWA_044190-t26_1-p1 | -
IMPD: IMP dehydrogenase | H2O + IMP + Nicotinamide adenine dinucleotide -> H+ + Nicotinamide adenine dinucleotide - reduced + Xanthosine 5'-phosphate | cytosol | 1.1.1.205 | BEWA_050750-t26_1-p1 | -
GMPS: GMP synthase | ATP + Ammonium + Xanthosine 5'-phosphate -> AMP + GMP + 2 H+ + Diphosphate | cytosol | 6.3.5.2 | BEWA_040250-t26_1-p1 | -
GMPR: GMP reductase | GMP + 2 H+ + Nicotinamide adenine dinucleotide phosphate - reduced -> IMP + Nicotinamide adenine dinucleotide phosphate + Ammonium | cytosol | 1.7.1.7 | BEWA_030810-t26_1-p1 | -
ADSS: Adenylosuccinate synthase | L-Aspartate + GTP + IMP -> N6-(1,2-Dicarboxyethyl)-AMP + GDP + 2 H+ + Phosphate | cytosol | 6.3.4.4 | BEWA_001280-t26_1-p1 | -
ADSL1r: Adenylsuccinate lyase | N6-(1,2-Dicarboxyethyl)-AMP -> AMP + Fumarate | cytosol | 4.3.2.2 | BEWA_052260-t26_1-p1 | -
GK2: Guanylate kinase  GMPdATP | DATP + GMP -> DADP + GDP | cytosol | 2.7.4.8 | BEWA_023810-t26_1-p1 | -
GMPS2: GMP synthase | ATP + L-Glutamine + H2O + Xanthosine 5'-phosphate -> AMP + L-Glutamate + GMP + 2 H+ + Diphosphate | cytosol | 6.3.5.2 | BEWA_040250-t26_1-p1 | -
ADSL2r: Adenylosuccinate lyase | (S)-2-[5-Amino-1-(5-phospho-D-ribosyl)imidazole-4-carboxamido]succinate -> 5-Amino-1-(5-Phospho-D-ribosyl)imidazole-4-carboxamide + Fumarate | cytosol | 4.3.2.2 | BEWA_052260-t26_1-p1 | -
DHORD5: Dihydroorotic acid (menaquinone-8) | (S)-Dihydroorotate + Menaquinone 8 -> Menaquinol 8 + Orotate | cytosol | - | BEWA_018900-t26_1-p1 | -
DHORTS: Dihydroorotase | (S)-Dihydroorotate + H2O -> N-Carbamoyl-L-aspartate + H+ | cytosol | 3.5.2.3 | BEWA_011390-t26_1-p1 or BEWA_016720-t26_1-p1 | -
ORPT: Orotate phosphoribosyltransferase | Orotidine 5'-phosphate + Diphosphate -> Orotate + 5-Phospho-alpha-D-ribose 1-diphosphate | cytosol | 2.4.2.10 | BEWA_034010-t26_1-p1 or BEWA_038690-t26_1-p1 | -
DHORDi: Dihydoorotic acid dehydrogenase  irreversible | (S)-Dihydroorotate + O2 -> Hydrogen peroxide + Orotate | cytosol | 1.3.99.11 | BEWA_018900-t26_1-p1 | -
PDE2: 3  5  cyclic nucleotide phosphodiesterase | 3 5 Cyclic dAMP + H2O -> DAMP + H+ | cytosol | 3.1.4.17 | BEWA_044190-t26_1-p1 | -
YUMPS: YUMP synthetase | Alpha-D-Ribose 5-phosphate + Uracil -> H2O + Pseudouridine 5 phosphate C9H11N2O9P | cytosol | - | BEWA_021220-t26_1-p1 or BEWA_022610-t26_1-p1 or BEWA_043680-t26_1-p1 or BEWA_045330-t26_1-p1 | -